A KEGG organism pathway
Organism: Chlamydia trachomatis Ia/SotonIa3 (Prokaryotes > Bacteria > Chlamydiota > Chlamydia)
The steps and any description are KEGG's general ones. This genome's genes are matched to them by orthology.

Interactions and regulation (reference wiring, genes placed by orthology):
* Key: -> activation, -| inhibition, => induced expression, =| repressed expression, --- binding, -+- dissociation, ..> indirect effect, -/- lost interaction, ... state change.
* beta-Lactam antibiotics -| SOTONIA3_00281 [ftsI]
* beta-Lactam antibiotics -> SOTONIA3_00205 [oppA] group (SOTONIA3_00205 [oppA], SOTONIA3_00206 [oppB], SOTONIA3_00207 [oppC], SOTONIA3_00209 [oppD], SOTONIA3_00208 [oppF]) (indirect effect)

Genes:
* SOTONIA3_00205: oligopeptide ABC transporter substrate-binding protein OppA [K15580]
* SOTONIA3_00206: oligopeptide transporter permease [K15581]
* SOTONIA3_00207: oligopeptide ABC transporter permease OppC [K15582]
* SOTONIA3_00209: dipeptide transporter ATP-binding subunit [K15583]
* SOTONIA3_00208: oligopeptide transporter ATP-binding component [K10823]
* SOTONIA3_00281: peptidoglycan synthase FtsI [K03587; EC 3.4.16.4]

Name of this pathway: beta-Lactam resistance - Chlamydia trachomatis Ia/SotonIa3
KEGG pathway ctrj01501
Class: Human Diseases > Drug resistance: antimicrobial

The beta-lactam antibiotics are the most widely used group of antibiotics, which exert their effect by interfering with the structural crosslinking of peptidoglycans in bacterial cell walls. Over the past decades, a rapid increase in the number of beta-lactam-resistant clinical isolates is observed. Bacterial resistance to beta-lactam antibiotics can be achieved by any of the following strategies: producing inactivating enzymes called beta-lactamases, altering the beta-lactam targets of penicillin-binding proteins (PBPs), reducing transport of beta-lactams into the periplasmic space via changes in porins, and using the mechanisms for exclusion of beta-lactams by way of efflux pumps. Resistance may result from intrinsic properties of organisms, through gene mutations, and through plasmid- and transposon-specified genes.
